Transport, Inner Membrane in an organism or community that the file does not name
Subsystem of ModelinRefCondition_dad_5 (SystemsBioinformatics/cbmpy), a genome-scale metabolic model of an organism or community that the file does not name. It holds 23 reactions.
The model file names no subsystems; reactions are grouped by the subsystem or pathway that their identifiers have in BiGG, VMH, KEGG or MetaCyc, so a group may be only a fragment of its pathway.

- L-Glutamate [periplasm] + Sodium [periplasm] -> L-Glutamate [cytosol] + Sodium [cytosol]. Na+/glutamate symport (periplasm), no gene assigned.
- H2 [periplasm] <-> H2 [cytosol]. hydrogen transport, no gene assigned.
- H+ [periplasm] + Mn2+ [periplasm] -> H+ [cytosol] + Mn2+ [cytosol]. manganese (Mn+2) transport in via proton symport (periplasm), no gene assigned.
- ATP [cytosol] + H2O [cytosol] + Bicarbonate [periplasm] -> ADP [cytosol] + H+ [cytosol] + Bicarbonate [cytosol] + Phosphate [cytosol]. Bicarbonate transport via ABC system (periplasm), no gene assigned.
- Sodium [periplasm] + Bicarbonate [periplasm] -> Bicarbonate [cytosol] + Sodium [cytosol]. Bicarbonate transport (Na/HCO3 cotransport periplasme), no gene assigned.
- ATP [cytosol] + H2O [cytosol] + L-Histidine [periplasm] -> ADP [cytosol] + H+ [cytosol] + Phosphate [cytosol] + L-Histidine [cytosol]. L-histidine transport via ABC system (periplasm) (EC 3.6.3.21), no gene assigned.
- H+ [periplasm] + Putrescine [periplasm] -> H+ [cytosol] + Putrescine [cytosol]. putrescine transport in via proton symport, no gene assigned.
- ATP [cytosol] + H2O [cytosol] + L-Proline [periplasm] -> ADP [cytosol] + H+ [cytosol] + Phosphate [cytosol] + L-Proline [cytosol]. L-proline transport via ABC system (periplasm), no gene assigned.
- H+ [periplasm] + Acetate [periplasm] <-> H+ [cytosol] + Acetate [cytosol]. acetate reversible transport via proton symport (periplasm), no gene assigned.
- ATP [cytosol] + H2O [cytosol] + L-Alanine [periplasm] -> ADP [cytosol] + H+ [cytosol] + Phosphate [cytosol] + L-Alanine [cytosol]. L-alanine transport via ABC system (periplasm), no gene assigned.
- H+ [periplasm] + D-Glucose [periplasm] <-> D-Glucose [cytosol] + H+ [cytosol]. D-glucose transport in via proton symport (periplasm), no gene assigned.
- ATP [cytosol] + H2O [cytosol] + Putrescine [periplasm] -> ADP [cytosol] + H+ [cytosol] + Phosphate [cytosol] + Putrescine [cytosol]. putrescine transport via ABC system (periplasm) (EC 3.6.3.31), no gene assigned.
- ATP [cytosol] + H2O [cytosol] + L-Leucine [periplasm] -> ADP [cytosol] + H+ [cytosol] + Phosphate [cytosol] + L-Leucine [cytosol]. L-leucine transport via ABC system (periplasm), no gene assigned.
- CO2 [cytosol] -> CO2 [periplasm]. CO2 transport via diffusion ( cytosol to periplasm ), no gene assigned.
- ATP [cytosol] + H2O [cytosol] + L-Arginine [periplasm] -> ADP [cytosol] + H+ [cytosol] + Phosphate [cytosol] + L-Arginine [cytosol]. L-arginine transport via ABC system (periplasm) (EC 3.6.3.21), no gene assigned.
- Carbon monoxide [periplasm] <-> Carbon monoxide [cytosol]. co transport via diffusion (periplasm to cytosol), no gene assigned.
- ATP [cytosol] + H2O [cytosol] + L-Lysine [periplasm] -> ADP [cytosol] + H+ [cytosol] + Phosphate [cytosol] + L-Lysine [cytosol]. L-lysine transport via ABC system (periplasm) (EC 3.6.3.21), no gene assigned.
- ATP [cytosol] + H2O [cytosol] + Calcium [periplasm] -> ADP [cytosol] + H+ [cytosol] + Phosphate [cytosol] + Calcium [cytosol]. calcium transport via ABC system (periplasm) (EC 3.6.3, 3.6.3.8), no gene assigned.
- ATP [cytosol] + H2O [cytosol] + Nitrate [periplasm] -> ADP [cytosol] + H+ [cytosol] + Phosphate [cytosol] + Nitrate [cytosol]. Nitrate transport via ABC system (periplasm) (EC 3.6.3.26), no gene assigned.
- ATP [cytosol] + H2O [cytosol] + Spermidine [periplasm] -> ADP [cytosol] + H+ [cytosol] + Phosphate [cytosol] + Spermidine [cytosol]. spermidine transport via ABC system (periplasm) (EC 3.6.3.31), no gene assigned.
- H2O [periplasm] <-> H2O [cytosol]. H2O transport via diffusion (periplasm), no gene assigned.
- ATP [cytosol] + H2O [cytosol] + L-Glutamine [periplasm] -> ADP [cytosol] + H+ [cytosol] + Phosphate [cytosol] + L-Glutamine [cytosol]. L-glutamine transport via ABC system (periplasm) (EC 3.6.3.21), no gene assigned.
- H+ [periplasm] + Cyanate [periplasm] -> H+ [cytosol] + Cyanate [cytosol]. Cyanate transport via proton symport (periplasm), no gene assigned.